Gut microbiome atlas model msp_0732: Pantothenate and CoA biosynthesis
Organism: Clostridiales bacterium CIM:MAG 442 (metagenomic species pangenome msp_0732)
10 reactions.
The model file names no subsystems; reactions are grouped by the subsystem or pathway that their identifiers have in BiGG, VMH, KEGG or MetaCyc, so a group may be only a fragment of its pathway.

1. 2-Acetolactate pyruvate-lyase (carboxylating), EC 2.2.1.6, 4.1.3.18
   2 Pyruvate + H+ -> CO2 + ALCTT  (cytosol)

2. (R)-Pantoate:NADP+ 2-oxidoreductase, EC 1.1.1.169
   NADPH + H+ + 2-Dehydropantoate -> NADP + Pantoate  (cytosol)

3. ATP:pantothenate 4'-phosphotransferase, EC 2.7.1.33, 2.7.1.34
   ATP + Pantetheine -> ADP + Phosphopantetheine  (cytosol)

4. ATP:pantetheine-4'-phosphate adenylyltransferase, EC 2.7.7.3
   ATP + Phosphopantetheine <-> PPi + Dephospho-CoA  (cytosol)

5. ATP:dephospho-CoA 3'-phosphotransferase, EC 2.7.1.24
   ATP + Dephospho-CoA -> ADP + CoA  (cytosol)

6. ATP:pantothenate 4'-phosphotransferase, EC 2.7.1.33
   ATP + N-Pantothenoylcysteine <-> ADP + (R)-4'-Phosphopantothenoyl-L-cysteine  (cytosol)

7. N-[(R)-4'-Phosphopantothenoyl]-L-cysteine carboxy-lyase, EC 4.1.1.36
   H+ + (R)-4'-Phosphopantothenoyl-L-cysteine -> CO2 + Phosphopantetheine  (cytosol)

8. CoA:apo-[acyl-carrier-protein] pantetheinephosphotransferase, EC 2.7.8.7
   CoA + apo-ACP -> Adenosine 3-5-bisphosphate + ACP  (cytosol)

9. ATP:pantothenate 4'-phosphotransferase, EC 2.7.1.33
   ATP + PAN -> ADP + 4-phosphopantothenate  (cytosol)

10. phosphopantothenate-cysteine ligase, EC 6.3.2.5
   CTP + L-Cysteine + 4-phosphopantothenate -> PPi + CMP + (R)-4'-Phosphopantothenoyl-L-cysteine  (cytosol)